SRR9275519.asm1 (Gibbons-Lab/2021_microbiome_course_data): Lysine biosynthesis
Organism: an organism or community that the file does not name
3 reactions and 3 genes.
The model file names no subsystems; reactions are grouped by the subsystem or pathway that their identifiers have in BiGG, VMH, KEGG or MetaCyc, so a group may be only a fragment of its pathway.

- L-Glutamate + N-Acetyl-L-2-amino-6-oxopimelate <-> 2-Oxoglutarate + N6-Acetyl-LL-2,6-diaminoheptanedioate in the cytosol. E N-acetyl-L,L-diaminopimelate aminotransferase (EC 2.6.1.-), encoded by k141_31_200.
- H2O + N6-Acetyl-LL-2,6-diaminoheptanedioate <-> LL-2,6-Diaminoheptanedioate + Acetate in the cytosol. N-acetyl-L,L-diaminopimelate deacetylase (EC 3.5.1.47), encoded by k141_26_218.
- 2,3-Dihydrodipicolinate + H+ + Nicotinamide adenine dinucleotide - reduced -> Nicotinamide adenine dinucleotide + 2,3,4,5-Tetrahydrodipicolinate in the cytosol. Dihydrodipicolinate reductase (NADH) reversible (EC 1.3.1.26), encoded by k141_28_14.